Phospholipid Biosynthesis CL(15:0cycw5/15:0cycw5/19:0cycw7/19:0cycw7) (SMP0001109, PW001093)

Organism: Escherichia coli
Category: Metabolite Pathway / Metabolic

Description:
Phospholipids are membrane components in E. coli. The major phospholipids of E. coli are phosphatidylethanolamine, phosphatidylglycerol, and cardiolipin. All phospholipids contain sn-glycerol-3-phosphate esterified with fatty acids at the sn-1 and sn-2 positions. The reaction starts from a glycerone phosphate (dihydroxyacetone phosphate) produced in glycolysis. The glycerone phosphate is transformed into an sn-glycerol 3-phosphate (glycerol 3 phosphate) by NADPH-driven glycerol-3-phosphate dehydrogenase. sn-Glycerol 3-phosphate is transformed to a 1-acyl-sn-glycerol 3-phosphate (lysophosphatidic acid). This can be achieved by an sn-glycerol-3-phosphate acyltransferase that interacts either with a long-chain acyl-CoA or with an acyl-[acp]. The 1-acyl-sn-glycerol 3-phosphate is transformed into a 1,2-diacyl-sn-glycerol 3-phosphate (phosphatidic acid) through a 1-acylglycerol-3-phosphate O-acyltransferase. This compound is then converted into a CPD-diacylglycerol through a CTP phosphatidate cytididyltransferase. CPD-diacylglycerol can be transformed either into an L-1-phosphatidylserine or an L-1-phosphatidylglycerol-phosphate through a phosphatidylserine synthase or a phosphatidylglycerophosphate synthase, respectively. The L-1-phosphatidylserine transforms into L-1-phosphatidylethanolamine through a phosphatidylserine decarboxylase. On the other hand, L-1-phosphatidylglycerol-phosphate gets transformed into an L-1-phosphatidyl-glycerol through a phosphatidylglycerophosphatase. These 2 products combine to produce a cardiolipin and an ethanolamine. The L-1 phosphatidyl-glycerol can also interact with cardiolipin synthase resulting in a glycerol and a cardiolipin.

Steps:
1. Dihydroxyacetone phosphate + Hydrogen Ion + NADPH => NADP + Glycerol 3-phosphate; catalysed by glycerol-3-phosphate dehydrogenase (aerobic) (gpsA); EC 1.1.1.94
2. Acyl carrier protein (acpP) + Glycerol 3-phosphate => Acyl carrier protein (acpP) + LPA(18:1(9Z)/0:0); catalysed by Glycerol-3-phosphate acyltransferase (plsB)
3. LPA(18:1(9Z)/0:0) + Stearoyl-CoA => Coenzyme A + DG(19:1(9Z)/18:1(9Z)/0:0); catalysed by 1-acyl-sn-glycerol-3-phosphate acyltransferase (plsC)
4. Cytidine triphosphate + Hydrogen Ion + DG(19:1(9Z)/18:1(9Z)/0:0) => CDP-DG(19:1(9Z)/18:1(9Z)) + Pyrophosphate; catalysed by Phosphatidate cytidylyltransferase (cdsA)
5. CDP-DG(19:1(9Z)/18:1(9Z)) + Glycerol 3-phosphate => Cytidine monophosphate + Hydrogen Ion + PGP(18:1(9Z)/18:1(9Z)); catalysed by CDP-diacylglycerol--glycerol-3-phosphate 3-phosphatidyltransferase (pgsA)
6. CDP-DG(19:1(9Z)/18:1(9Z)) + L-Serine => Cytidine monophosphate + Hydrogen Ion + PS(19:iso/18:1(9Z)); catalysed by CDP-diacylglycerol--serine O-phosphatidyltransferase (pssA)
7. Acyl carrier protein (acpP) + LPA(18:1(9Z)/0:0) => Acyl carrier protein (acpP) + DG(19:1(9Z)/18:1(9Z)/0:0); catalysed by 1-acyl-sn-glycerol-3-phosphate acyltransferase (plsC)
8. Octadecenoyl-CoA (N-C18:1CoA) + Glycerol 3-phosphate => Coenzyme A + LPA(18:1(9Z)/0:0); catalysed by Glycerol-3-phosphate acyltransferase (plsB)
9. Hydrogen ion + PS(15:0/19:iso) => PE(15:0/19:iso) + Carbon dioxide; catalysed by Phosphatidylserine decarboxylase proenzyme (psd)
10. Water + PGP(16:1(9Z)/18:1(9Z)) => Phosphate + PG(15:0/19:iso); catalysed by phosphatidylglycerophosphatase (pgpB, pgpA)
11. PE(15:0/19:iso) + PG(15:0/19:iso) => Ethanolamine + CL(15:0cyclo/15:0cyclo/19:0cycv8c/19:0cycv8c); catalysed by cardiolipin synthase c (clsC)

Linked pathways:
glycolysis and pyruvate dehydrogenase (SMP00807)

Proteins:
1-acyl-sn-glycerol-3-phosphate acyltransferase (plsC, P26647); Glycerol-3-phosphate dehydrogenase [NAD(P)+] (gpsA, P0A6S7); Phosphatidylglycerophosphatase A (pgpA, P18200); CDP-diacylglycerol--serine O-phosphatidyltransferase (pssA, P23830); Acyl carrier protein (acpP, P0A6A8); Glycerol-3-phosphate acyltransferase (plsB, P0A7A7); CDP-diacylglycerol--glycerol-3-phosphate 3-phosphatidyltransferase (pgsA, P0ABF8); cardiolipin synthase c (clsC, P75919); Phosphatidate cytidylyltransferase (cdsA, P0ABG1); Phosphatidylserine decarboxylase proenzyme (psd, P0A8K1); Phosphatidylglycerophosphatase B (pgpB, P0A924)

Metabolites:
CDP-DG(19:1(9Z)/18:1(9Z)); CL(15:0cyclo/15:0cyclo/19:0cycv8c/19:0cycv8c); Carbon dioxide; Coenzyme A; Cytidine monophosphate; Cytidine triphosphate; DG(19:1(9Z)/18:1(9Z)/0:0); Dihydroxyacetone phosphate; Ethanolamine; Glycerol 3-phosphate; Hydrogen Ion; Hydrogen ion; L-Serine; LPA(18:1(9Z)/0:0); NADP; NADPH; Octadecenoyl-CoA (N-C18:1CoA); PE(15:0/19:iso); PG(15:0/19:iso); PGP(16:1(9Z)/18:1(9Z)); PGP(18:1(9Z)/18:1(9Z)); PS(15:0/19:iso); PS(19:iso/18:1(9Z)); Phosphate; Pyrophosphate; Stearoyl-CoA; Water

References:
PMID 26443744, PMID 8041620, PMID 9278503, PMID 16738553, PMID 10074094, PMID 6251087, PMID 6997313, PMID 1557036, PMID 2995358, PMID 2002065, PMID 9205837, PMID 3042771, PMID 7610040, PMID 3003065, PMID 8195097, PMID 9097040, PMID 2846511, PMID 8940025